KBase model GCF_000022085.1: Glycolysis / Gluconeogenesis
Organism: Methylobacterium nodulans ORS 2060
21 reactions and 47 genes.
The model file names no subsystems; reactions are grouped by the subsystem or pathway that their identifiers have in BiGG, VMH, KEGG or MetaCyc, so a group may be only a fragment of its pathway.

1. ATP:oxaloacetate carboxy-lyase (transphosphorylating;phosphoenolpyruvate-forming), EC 4.1.1.49
   ATP + Oxaloacetate → ADP + CO2 + Phosphoenolpyruvate  (cytosol)
   Genes: MNOD_RS25700

2. ATP:pyruvate 2-O-phosphotransferase, EC 2.7.1.40
   ATP + Pyruvate ⇌ ADP + Phosphoenolpyruvate + H+  (cytosol)
   Genes: MNOD_RS03175 and MNOD_RS28190 and MNOD_RS10145 and MNOD_RS06960 and MNOD_RS14645

3. 2-phospho-D-glycerate hydro-lyase (phosphoenolpyruvate-forming), EC 4.2.1.11
   2-Phospho-D-glycerate ⇌ H2O + Phosphoenolpyruvate  (cytosol)
   Genes: MNOD_RS30720 and MNOD_RS38550

4. (S)-Lactate:NAD+ oxidoreductase, EC 1.1.1.27
   NAD + L-Lactate ⇌ NADH + Pyruvate + H+  (cytosol)
   Genes: MNOD_RS34990

5. pyruvate:thiamin diphosphate acetaldehydetransferase (decarboxylating), EC 1.2.4.1, 2.2.1.6, 4.1.1.1
   Pyruvate + TPP + H+ → CO2 + 2-Hydroxyethyl-ThPP  (cytosol)
   Genes: (MNOD_RS25785 and MNOD_RS25775) or (MNOD_RS33990 and MNOD_RS27470) or (MNOD_RS30745 and MNOD_RS30740)

6. 2-(alpha-Hydroxyethyl)thiamine diphosphate:lipoamide, EC 1.2.4.1
   Lipoamide + 2-Hydroxyethyl-ThPP ⇌ TPP + S-Acetyldihydrolipoamide  (cytosol)
   Genes: (MNOD_RS33990 and MNOD_RS27470) or (MNOD_RS30745 and MNOD_RS30740)

7. acetyl-CoA:enzyme N6-(dihydrolipoyl)lysine S-acetyltransferase, EC 2.3.1.12
   Acetyl-CoA + Dihydrolipoamide ⇌ CoA + S-Acetyldihydrolipoamide  (cytosol)
   Genes: MNOD_RS30755 and MNOD_RS27475 and MNOD_RS33995

8. glycogen synthase (ADPGlc), EC 2.4.1.21
   ADPglucose + glycogen(n-1) ⇌ ADP + Glycogen  (cytosol)
   Genes: MNOD_RS24910

9. ATP:beta-D-glucose 6-phosphotransferase, EC 2.7.1.1, 2.7.1.2
   ATP + beta-D-Glucose ⇌ ADP + H+ + beta-D-Glucose 6-phosphate  (cytosol)
   Genes: MNOD_RS24865

10. beta-D-Glucose 6-phosphate ketol-isomerase, EC 5.3.1.9
   beta-D-Glucose 6-phosphate ⇌ D-fructose-6-phosphate  (cytosol)
   Genes: MNOD_RS35240

11. alpha-D-Glucose 6-phosphate ketol-isomerase, EC 5.1.3.15, 5.3.1.9
   D-glucose-6-phosphate ⇌ beta-D-Glucose 6-phosphate  (cytosol)
   Genes: MNOD_RS35240

12. 2-Phospho-D-glycerate 2,3-phosphomutase, EC 5.4.2.1, 5.4.2.11, 5.4.2.12
   2-Phospho-D-glycerate ⇌ 3-Phosphoglycerate  (cytosol)
   Genes: MNOD_RS12795 and MNOD_RS02180 and MNOD_RS00625

13. ATP:3-phospho-D-glycerate 1-phosphotransferase, EC 2.7.2.3
   ATP + 3-Phosphoglycerate ⇌ ADP + 1,3-Bisphospho-D-glycerate  (cytosol)
   Genes: MNOD_RS34460

14. D-Glyceraldehyde-3-phosphate:NAD+ oxidoreductase(phosphorylating), EC 1.2.1.12, 1.2.1.59
   NAD + Phosphate + Glyceraldehyde3-phosphate ⇌ NADH + H+ + 1,3-Bisphospho-D-glycerate  (cytosol)
   Genes: MNOD_RS34470

15. 3-Phospho-D-glyceroyl phosphate phosphohydrolase, EC 3.6.1.7
   H2O + 1,3-Bisphospho-D-glycerate → Phosphate + H+ + 3-Phosphoglycerate  (cytosol)
   Genes: MNOD_RS09130

16. D-Glyceraldehyde-3-phosphate:NADP+ oxidoreductase(phosphorylating), EC 1.2.1.13, 1.2.1.59
   NADPH + H+ + 1,3-Bisphospho-D-glycerate → NADP + Phosphate + Glyceraldehyde3-phosphate  (cytosol)
   Genes: MNOD_RS34470

17. D-glyceraldehyde-3-phosphate aldose-ketose-isomerase, EC 5.3.1.1
   Glyceraldehyde3-phosphate ⇌ Glycerone-phosphate  (cytosol)
   Genes: MNOD_RS38635 or MNOD_RS26370

18. Ethanol:NAD+ oxidoreductase, EC 1.1.1.1, 1.1.1.71
   NAD + Ethanol ⇌ NADH + H+ + Acetaldehyde  (cytosol)
   Genes: MNOD_RS16320 and MNOD_RS29080 and MNOD_RS08985 and MNOD_RS00305 and MNOD_RS06795 and MNOD_RS25490

19. Acetaldehyde:NAD+ oxidoreductase, EC 1.2.1.3, 1.2.1.5
   H2O + NAD + Acetaldehyde → NADH + Acetate + 2 H+  (cytosol)
   Genes: MNOD_RS26015 and MNOD_RS37595 and MNOD_RS35765 and MNOD_RS13850 and MNOD_RS07620 and MNOD_RS32090

20. Acetate:CoA ligase (AMP-forming), EC 6.2.1.1
   ATP + CoA + Acetate ⇌ PPi + AMP + Acetyl-CoA + H+  (cytosol)
   Genes: MNOD_RS24610 and MNOD_RS05595 and MNOD_RS22565 and MNOD_RS10010 and MNOD_RS06615

21. alpha-D-Glucose 1-phosphate 1,6-phosphomutase, EC 5.4.2.2, 5.4.2.5
   Glucose-1-phosphate ⇌ D-glucose-6-phosphate  (cytosol)
   Genes: MNOD_RS10050